# Cardiolipin Biosynthesis CL(i-16:0/a-17:0/i-19:0/a-21:0) (PW578790)

Organism: Bos taurus
Category: Metabolic
Propagated by homology from PW375119

## Summary
Cardiolipin (CL) is an important component of the inner mitochondrial membrane where it constitutes about 20% of the total lipid composition. It is essential for the optimal function of numerous enzymes that are involved in mitochondrial energy metabolism (Wikipedia). Cardiolipin biosynthesis occurs mainly in the mitochondria, but there also exists an alternative synthesis route for CDP-diacylglycerol that takes place in the endoplasmic reticulum. This second route may supplement this pathway. All membrane-localized enzymes are coloured dark green in the image. First, dihydroxyacetone phosphate (or glycerone phosphate) from glycolysis is used by the cytosolic enzyme glycerol-3-phosphate dehydrogenase [NAD(+)] to synthesize sn-glycerol 3-phosphate. Second, the mitochondrial outer membrane enzyme glycerol-3-phosphate acyltransferase esterifies an acyl-group to the sn-1 position of sn-glycerol 3-phosphate to form 1-acyl-sn-glycerol 3-phosphate (lysophosphatidic acid or LPA). Third, the enzyme 1-acyl-sn-glycerol-3-phosphate acyltransferase converts LPA into phosphatidic acid (PA or 1,2-diacyl-sn-glycerol 3-phosphate) by esterifying an acyl-group to the sn-2 position of the glycerol backbone. PA is then transferred to the inner mitochondrial membrane to continue cardiolipin synthesis. Fourth, magnesium-dependent phosphatidate cytidylyltransferase catalyzes the conversion of PA into CDP-diacylglycerol. Fifth, CDP-diacylglycerol--glycerol-3-phosphate 3-phosphatidyltransferase synthesizes phosphatidylglycerophosphate (PGP). Sixth, phosphatidylglycerophosphatase and protein-tyrosine phosphatase dephosphorylates PGP to form phosphatidylglycerol (PG). Last, cardiolipin synthase catalyzes the synthesis of cardiolipin by transferring a phosphatidyl group from a second CDP-diacylglycerol to PG. It requires a divalent metal cation cofactor.

## Proteins
Glycerol-3-phosphate dehydrogenase [NAD(+)], cytoplasmic (GPD1, Q5EA88); Glycerol-3-phosphate dehydrogenase [NAD(+)], cytoplasmic (GPD1, Q2HJE6); Phosphatidate cytidylyltransferase 2 (CDS2, A0JNC1); CDP-diacylglycerol--glycerol-3-phosphate 3-phosphatidyltransferase, mitochondrial (PGS1, Q2KJ28); Glycerol-3-phosphate acyltransferase; 1-Acyl-sn-glycerol-3-phosphate acyltransferase epsilon; Phosphatidylglycerophosphatase and protein-tyrosine phosphatase 1; Cardiolipin synthase

## Genes in the diagram
GPAM, AGPAT4, PTPMT1, CRLS1

## Metabolites
Anteisoheptadecanoyl-CoA; CDP-DG(i-16:0/a-17:0); CDP-DG(i-19:0/a-21:0); Coenzyme A; Cytidine monophosphate; Cytidine triphosphate; Dihydroxyacetone phosphate; Glycerol 3-phosphate; Hydrogen Ion; Isohexadecanoyl-CoA; NAD; NADH; PG(16:0/16:0); Phosphate; Pyrophosphate; Water

## Reactions among these elements
1. Dihydroxyacetone phosphate + NADH => Glycerol 3-phosphate + NAD; enzyme: Glycerol-3-phosphate dehydrogenase [NAD(+)], cytoplasmic (GPD1)